Aminobenzoate degradation in Mycoplasmoides pneumoniae M2592
Subsystem of 1280940.3 (emmamglass/PATHGENN), a genome-scale metabolic model of Mycoplasmoides pneumoniae M2592. It holds 4 reactions and 2 genes.
The model file names no subsystems; reactions are grouped by the subsystem or pathway that their identifiers have in BiGG, VMH, KEGG or MetaCyc, so a group may be only a fragment of its pathway.
The model names genes by KEGG entries, such as pstg:E8M01_18255. These are probably homologs, not this organism's own genes.

reaction | equation | compartment | EC | gene rule | PMID
rxn03969_c: vanillin:NAD oxidoreductase | Vanillin + H2O + NAD <=> Vanillate + NADH + 2 H+ | cytosol | 1.2.1.67 | pstg:E8M01_18255 | -
rxn03869_c: Acylamide aminohydrolase | Benzamide + H2O => Benzoate + NH3 | cytosol | 3.5.1.4 | lagg:B0E33_10030 | -
rxn03882_c: rxn03882 | Phenylphosphate + H2O + CO2 => Phosphate + H+ + 4-Hydroxybenzoate | cytosol | 6.4.1.- | - | -
rxn03592_c: rxn03592 | NH3 + Protocatechuate => O2 + 3 H+ + ABEE | cytosol | 1.14.12.- | - | -

Genes: pstg:E8M01_18255, lagg:B0E33_10030